One subsystem of Lactobacillus versmoldensis DSM 14857 = KCTC 3814 (Tjmoutinho/Lactobacillus), a genome-scale metabolic model of Companilactobacillus versmoldensis DSM 14857 = KCTC 3814: 3 reactions and 2 genes.
The model file names no subsystems; reactions are grouped by the subsystem or pathway that their identifiers have in BiGG, VMH, KEGG or MetaCyc, so a group may be only a fragment of its pathway.

- H2O + Dihydrophloroglucinol ⇌ H+ + 3-Hydroxy-5-oxohexanoate in the cytosol. rxn07622 (EC 3.7.1.-), encoded by 1423815_._3_._peg_._993.
- H2O + DNTP ⇌ H+ + PNP + DETP in the cytosol. rxn03721 (EC 3.1.8.1), encoded by 1423815_._3_._peg_._543.
- H2O + Paraoxon ⇌ H+ + PNP + Diethylphosphoric acid in the cytosol. rxn03837 (EC 3.1.8.1), encoded by 1423815_._3_._peg_._543.

Genes: 1423815_._3_._peg_._993, 1423815_._3_._peg_._543

Subsystem: Aminobenzoate degradation